Degradation of aromatic compounds - Vulgatibacter incomptus
KEGG pathway vin01220
Organism: Vulgatibacter incomptus (Prokaryotes > Bacteria > Myxococcota > Vulgatibacter)
Projected from a reference pathway through KEGG orthologs, so not all of it need apply to this organism.
Class: Pathway map

Microorganisms are known to be capable of degrading diverse chemical substances including man-made chemicals in the environment that are mostly aromatic compounds. This diagram illustrates combination patterns of reaction modules for biodegradation of aromatic compounds, consisting of three main types of ring dihydroxylation modules, followed by meta- or ortho-cleavage modules, together with an optional preprocessing module for converting methyl group to carboxyl group on the aromatic ring.

Reactions:
* Catechol => cis,cis-Muconate. Catechol + Oxygen <=> cis,cis-Muconate (R00817, EC 1.13.11.1). Catalysed by catechol 1,2-dioxygenase: AKJ08_1889.
* 2-Hydroxycyclohexane-1-carbonyl-CoA => 2-Oxocyclohexane-1-carbonyl-CoA. 2-Hydroxycyclohexane-1-carbonyl-CoA + NAD+ <=> 2-Oxocyclohexane-1-carbonyl-CoA + NADH + H+ (R05582, EC 1.1.1.-). Catalysed by 2-hydroxycyclohexanecarboxyl-CoA dehydrogenase: AKJ08_2639.
* 4-Methylcatechol => 3-Methyl-cis,cis-hexadienedioate. 4-Methylcatechol + Oxygen <=> 3-Methyl-cis,cis-hexadienedioate (R05299, EC 1.13.11.1). Catalysed by catechol 1,2-dioxygenase: AKJ08_1889.
* Phenol => 4-Hydroxybenzoate. 4-Hydroxybenzoate <=> Phenol + CO2 (R01238, EC 4.1.1.61). Catalysed by flavin prenyltransferase: AKJ08_0217.
* 1-Hydroxymethylnaphthalene => 1-Naphthaldehyde. 1-Hydroxymethylnaphthalene + NAD+ <=> 1-Naphthaldehyde + NADH + H+ (R06917, EC 1.1.1.1). Catalysed by S-(hydroxymethyl)glutathione dehydrogenase / alcohol dehydrogenase: AKJ08_3241; alcohol dehydrogenase, propanol-preferring: AKJ08_2580.
* (2-Naphthyl)methanol => 2-Naphthaldehyde. (2-Naphthyl)methanol + NAD+ <=> 2-Naphthaldehyde + NADH + H+ (R06927, EC 1.1.1.1). Catalysed by S-(hydroxymethyl)glutathione dehydrogenase / alcohol dehydrogenase: AKJ08_3241; alcohol dehydrogenase, propanol-preferring: AKJ08_2580.
